Valine, leucine and isoleucine degradation in an organism or community that the file does not name
Subsystem of bin2_SPAdes_re-assembly_contigs.fa_assembly.RAST.mdl (vicru93/Community-scale-metabolic-modelling-in-AD), a genome-scale metabolic model of an organism or community that the file does not name. It holds 6 reactions and 10 genes.
The model file names no subsystems; reactions are grouped by the subsystem or pathway that their identifiers have in BiGG, VMH, KEGG or MetaCyc, so a group may be only a fragment of its pathway.

1. L-Isoleucine:2-oxoglutarate aminotransferase, EC 2.6.1.42
   2-Oxoglutarate + L-Isoleucine ⇌ L-Glutamate + 3MOP  (cytosol)
   Genes: bin2_SPAdes_re-assembly_contigs.fa_assembly.RAST.CDS.1228 and bin2_SPAdes_re-assembly_contigs.fa_assembly.RAST.CDS.1228_mRNA

2. L-Valine:2-oxoglutarate aminotransferase, EC 2.6.1.6, 2.6.1.42
   2-Oxoglutarate + L-Valine ⇌ L-Glutamate + 3-Methyl-2-oxobutanoate  (cytosol)
   Genes: bin2_SPAdes_re-assembly_contigs.fa_assembly.RAST.CDS.1228 and bin2_SPAdes_re-assembly_contigs.fa_assembly.RAST.CDS.1228_mRNA

3. L-Leucine:2-oxoglutarate aminotransferase, EC 2.6.1.67, 2.6.1.6, 2.6.1.42
   2-Oxoglutarate + L-Leucine ⇌ L-Glutamate + 4MOP  (cytosol)
   Genes: bin2_SPAdes_re-assembly_contigs.fa_assembly.RAST.CDS.1228 and bin2_SPAdes_re-assembly_contigs.fa_assembly.RAST.CDS.1228_mRNA

4. (R)-Methylmalonyl-CoA CoA-carbonylmutase, EC 5.4.99.2
   Succinyl-CoA → L-methylmalonyl-CoA  (cytosol)
   Genes: bin2_SPAdes_re-assembly_contigs.fa_assembly.RAST.CDS.1985 and bin2_SPAdes_re-assembly_contigs.fa_assembly.RAST.CDS.1984 and bin2_SPAdes_re-assembly_contigs.fa_assembly.RAST.CDS.1985_mRNA and bin2_SPAdes_re-assembly_contigs.fa_assembly.RAST.CDS.1984_mRNA

5. Methylmalonyl-CoA epimerase, EC 5.1.99.1
   L-methylmalonyl-CoA ⇌ D-methylmalonyl-CoA  (cytosol)
   Genes: bin2_SPAdes_re-assembly_contigs.fa_assembly.RAST.CDS.1734_mRNA and bin2_SPAdes_re-assembly_contigs.fa_assembly.RAST.CDS.1734

6. acetyl-CoA:propanoyl-CoA 2-C-acetyltransferase, EC 2.3.1.16, 2.3.1.9
   Acetyl-CoA + Propionyl-CoA ⇌ CoA + 2-Methylacetoacetyl-CoA  (cytosol)
   Genes: bin2_SPAdes_re-assembly_contigs.fa_assembly.RAST.CDS.2195 and bin2_SPAdes_re-assembly_contigs.fa_assembly.RAST.CDS.489

Genes: bin2_SPAdes_re-assembly_contigs.fa_assembly.RAST.CDS.1228, bin2_SPAdes_re-assembly_contigs.fa_assembly.RAST.CDS.1228_mRNA, bin2_SPAdes_re-assembly_contigs.fa_assembly.RAST.CDS.1734_mRNA, bin2_SPAdes_re-assembly_contigs.fa_assembly.RAST.CDS.1734, bin2_SPAdes_re-assembly_contigs.fa_assembly.RAST.CDS.1985, bin2_SPAdes_re-assembly_contigs.fa_assembly.RAST.CDS.1984, bin2_SPAdes_re-assembly_contigs.fa_assembly.RAST.CDS.1985_mRNA, bin2_SPAdes_re-assembly_contigs.fa_assembly.RAST.CDS.1984_mRNA, bin2_SPAdes_re-assembly_contigs.fa_assembly.RAST.CDS.2195, bin2_SPAdes_re-assembly_contigs.fa_assembly.RAST.CDS.489